One subsystem of 2702.96 (emmamglass/bacterialvaginosis_interactions), a genome-scale metabolic model of Gardnerella vaginalis: 6 reactions and 8 genes.
The model file names no subsystems; reactions are grouped by the subsystem or pathway that their identifiers have in BiGG, VMH, KEGG or MetaCyc, so a group may be only a fragment of its pathway.
The model names genes by KEGG entries, such as sij:SCIP_0732. These are probably homologs, not this organism's own genes.

reaction | equation | compartment | EC | gene rule | PMID
Pyruvate Formate Lyase | Pyruvate + CoA <-> Acetyl-CoA + Formate | cytosol | 2.3.1.54 | sij:SCIP_0732 | -
NTP:pyruvate O2-phosphotransferase | NTP + Pyruvate <-> NDP + Phosphoenolpyruvate + H+ | cytosol | 2.7.1.40 | sij:SCIP_0545 | -
Phosphoenolpyruvate Carboxylase | H2O + CO2 + Phosphoenolpyruvate <-> Phosphate + Oxaloacetate + H+ | cytosol | 4.1.1.31 | bni:BANAN_00365 | -
(R)-S-Lactoylglutathione methylglyoxal-lyase (isomerizing) | (R)-S-Lactoylglutathione <-> GSH + 2-Oxopropanal | cytosol | 4.4.1.5 | rtn:A6122_0786 | -
Glyoxalase Ii | H2O + (R)-S-Lactoylglutathione <-> D-Lactate + GSH + H+ | cytosol | 3.1.2.6 | salk:FBQ74_06625 or abao:BEQ56_06555 | -
Pyruvate:oxygen 2-oxidoreductase (phosphorylating) | O2 + Phosphate + Pyruvate + H+ -> Acetylphosphate + H2O2 + CO2 | cytosol | 1.2.3.3 | ldx:LH506_08680 or lah:LA20533_04305 | -

Genes: sij:SCIP_0732, bni:BANAN_00365, sij:SCIP_0545, rtn:A6122_0786, salk:FBQ74_06625, abao:BEQ56_06555, ldx:LH506_08680, lah:LA20533_04305

Subsystem: Pyruvate metabolism